One subsystem of filtered-Reactions.tbl (DriesClose/Validation-PaRMMoSaHN), a genome-scale metabolic model of an organism or community that the file does not name: 15 reactions and 7 genes.

- 2-Oxoglutarate + L-Leucine <=> L-Glutamate + 4MOP in the cytosol. L-Leucine:2-oxoglutarate aminotransferase (EC 2.6.1.42), encoded by HFBJIN_05660.
- 2-Oxoglutarate + L-Valine <=> L-Glutamate + 3-Methyl-2-oxobutanoate in the cytosol. L-Valine:2-oxoglutarate aminotransferase (EC 2.6.1.42), encoded by HFBJIN_05660.
- 2-Oxoglutarate + L-Isoleucine <=> L-Glutamate + 3MOP in the cytosol. L-Isoleucine:2-oxoglutarate aminotransferase (EC 2.6.1.42), encoded by HFBJIN_05660.
- 2,3-Dihydroxy-isovalerate => H2O + 3-Methyl-2-oxobutanoate in the cytosol. 2,3-Dihydroxy-3-methylbutanoate hydro-lyase (EC 4.2.1.9), encoded by HFBJIN_08160 or HFBJIN_20810.
- (2R)-2,3-dihydroxy-3-methylbutanoate => H2O + 3-Methyl-2-oxobutanoate in the cytosol. (R)-2,3-Dihydroxy-3-methylbutanoate hydro-lyase (EC 4.2.1.9), encoded by HFBJIN_08160 or HFBJIN_20810.
- H+ + 2 Pyruvate => CO2 + ALCTT in the cytosol. pyruvate:pyruvate acetaldehydetransferase (decarboxylating) (EC 2.2.1.6, 4.1.3.18), encoded by HFBJIN_01280 or HFBJIN_13655 or HFBJIN_14845.
- ALCTT + TPP <=> Pyruvate + 2-Hydroxyethyl-ThPP in the cytosol. 2-Acetolactate pyruvate-lyase (carboxylating) (EC 2.2.1.6, 4.1.3.18), encoded by HFBJIN_01280 or HFBJIN_13655 or HFBJIN_14845.
- H+ + Pyruvate + TPP => CO2 + 2-Hydroxyethyl-ThPP in the cytosol. pyruvate:thiamin diphosphate acetaldehydetransferase (decarboxylating) (EC 2.2.1.6, 4.1.3.18), encoded by HFBJIN_01280 or HFBJIN_13655 or HFBJIN_14845.
- 2-Hydroxyethyl-ThPP + 2-Oxobutyrate <=> TPP + 2-Aceto-2-hydroxybutanoate in the cytosol. (S)-2-Aceto-2-hydroxybutanoate pyruvate-lyase (carboxylating) (EC 2.2.1.6, 4.1.3.18), encoded by HFBJIN_01280 or HFBJIN_13655 or HFBJIN_14845.
- TPP + (2S)-2-hydroxy-2-methyl-3-oxobutanoate <=> Pyruvate + 2-Hydroxyethyl-ThPP in the cytosol. (S)-2-Acetolactate pyruvate-lyase (carboxylating) (EC 2.2.1.6, 4.1.3.18), encoded by HFBJIN_01280 or HFBJIN_13655 or HFBJIN_14845.
- H+ + Pyruvate + 2-Oxobutyrate => CO2 + 2-Aceto-2-hydroxybutanoate in the cytosol. pyruvate:2-oxobutanoate acetaldehydetransferase (decarboxylating) (EC 2.2.1.6, 4.1.3.18), encoded by HFBJIN_01280 or HFBJIN_13655 or HFBJIN_14845.
- H+ + NADPH + 2-Aceto-2-hydroxybutanoate <=> NADP + 2,3-Dihydroxy-3-methylvalerate in the cytosol. ketol-acid reductoisomerase (2-Acetolactate) (EC 1.1.1.86, 1.1.1.89), encoded by HFBJIN_01285.
- 2,3-Dihydroxy-3-methylvalerate => H2O + 3MOP in the cytosol. (R)-2,3-Dihydroxy-3-methylpentanoate hydro-lyase (EC 4.2.1.9), encoded by HFBJIN_08160 or HFBJIN_20810.
- 2,3-Dihydroxy-3-methylvalerate => H2O + (R)-2-Oxo-3-methylpentanoate in the cytosol. dihydroxy-acid dehydratase (2,3-dihydroxy-3-methylpentanoate) (EC 4.2.1.9), encoded by HFBJIN_08160 or HFBJIN_20810.
- H+ + 2 Pyruvate => CO2 + (2S)-2-hydroxy-2-methyl-3-oxobutanoate in the cytosol. pyruvate:pyruvate acetaldehydetransferase (decarboxylating) (EC 2.2.1.6, 4.1.3.18), encoded by HFBJIN_01280 or HFBJIN_13655 or HFBJIN_14845.

Subsystem: L-isoleucine biosynthesis IV